Gut microbiome atlas model msp_1325: Glutathione metabolism
Organism: Megasphaera micronuciformis (metagenomic species pangenome msp_1325)
6 reactions.
The model file names no subsystems; reactions are grouped by the subsystem or pathway that their identifiers have in BiGG, VMH, KEGG or MetaCyc, so a group may be only a fragment of its pathway.

1. Glutathione:hydrogen-peroxide oxidoreductase, EC 1.11.1.9
   H2O2 + 2 GSH => 2 H2O + Oxidized glutathione  (cytosol)

2. glutathione hydralase (periplasmic), EC 2.3.2.2, 3.4.11.4
   H2O + GSH <=> L-Glutamate + Cys-Gly  (cytosol)

3. L-Glutamate:L-cysteine gamma-ligase (ADP-forming), EC 6.3.2.2
   ATP + L-Glutamate + L-Cysteine => ADP + Phosphate + H+ + gamma-Glutamylcysteine  (cytosol)

4. membrane alanyl aminopeptidase, EC 3.4.11.2, 3.4.11.1, 3.4.11.23, 3.4.13.3
   H2O + Cys-Gly <=> Glycine + L-Cysteine  (cytosol)

5. (5-Glutamyl)-peptide:amino-acid 5-glutamyltransferase, EC 2.3.2.2
   GSH + L-Amino acid <=> Cys-Gly + (5-L-Glutamyl)-L-amino acid  (cytosol)

6. S-adenosylmethioninamine:cadaverine 3-aminopropyltransferase, EC 2.5.1.16
   S-Adenosylmethioninamine + Cadaverine => H+ + 5-Methylthioadenosine + Aminopropylcadaverine  (cytosol)